# Cardiolipin Biosynthesis CL(22:5(4Z,7Z,10Z,13Z,16Z)/22:5(4Z,7Z,10Z,13Z,16Z)/16:1(9Z)/18:1(9Z)) (SMP0340673)

Organism: Mus musculus
Category: Metabolite Pathway / Metabolic

## Summary
Cardiolipin (CL) is an important component of the inner mitochondrial membrane where it constitutes about 20% of the total lipid composition. It is essential for the optimal function of numerous enzymes that are involved in mitochondrial energy metabolism (Wikipedia). Cardiolipin biosynthesis occurs mainly in the mitochondria, but there also exists an alternative synthesis route for CDP-diacylglycerol that takes place in the endoplasmic reticulum. This second route may supplement this pathway. All membrane-localized enzymes are coloured dark green in the image. First, dihydroxyacetone phosphate (or glycerone phosphate) from glycolysis is used by the cytosolic enzyme glycerol-3-phosphate dehydrogenase [NAD(+)] to synthesize sn-glycerol 3-phosphate. Second, the mitochondrial outer membrane enzyme glycerol-3-phosphate acyltransferase esterifies an acyl-group to the sn-1 position of sn-glycerol 3-phosphate to form 1-acyl-sn-glycerol 3-phosphate (lysophosphatidic acid or LPA). Third, the enzyme 1-acyl-sn-glycerol-3-phosphate acyltransferase converts LPA into phosphatidic acid (PA or 1,2-diacyl-sn-glycerol 3-phosphate) by esterifying an acyl-group to the sn-2 position of the glycerol backbone. PA is then transferred to the inner mitochondrial membrane to continue cardiolipin synthesis. Fourth, magnesium-dependent phosphatidate cytidylyltransferase catalyzes the conversion of PA into CDP-diacylglycerol. Fifth, CDP-diacylglycerol--glycerol-3-phosphate 3-phosphatidyltransferase synthesizes phosphatidylglycerophosphate (PGP). Sixth, phosphatidylglycerophosphatase and protein-tyrosine phosphatase dephosphorylates PGP to form phosphatidylglycerol (PG). Last, cardiolipin synthase catalyzes the synthesis of cardiolipin by transferring a phosphatidyl group from a second CDP-diacylglycerol to PG. It requires a divalent metal cation cofactor.

## References
PMID 3027100, PMID 3755721, PMID 3015943, PMID 1721057, PMID 16682971, PMID 16141072